One subsystem of ViNE_precursor (diCenzo-GC/ViNE_Reconstruction), a genome-scale metabolic model of an organism or community that the file does not name: 12 reactions and 56 genes.

reaction | equation | compartment | EC | gene rule | PMID
β-amylase | 3 Leave_WATER + 7 Leave_1-4-alpha-D-Glucan -> Leave_MALTOTRIOSE + 2 Leave_MALTOSE | H | - | Leave_MtrunA17Chr8g0388651 or Leave_MtrunA17Chr7g0247631 or Leave_MtrunA17Chr5g0399991 or Leave_MtrunA17Chr5g0408851 or Leave_MtrunA17Chr2g0286431 or Leave_MtrunA17Chr5g0400001 or Leave_MtrunA17Chr4g0055281 or Leave_MtrunA17Chr2g0323051 | -
β-amylase | 3 Root_WATER + 7 Root_1-4-alpha-D-Glucan -> Root_MALTOTRIOSE + 2 Root_MALTOSE | H | - | Root_MtrunA17Chr8g0388651 or Root_MtrunA17Chr7g0247631 or Root_MtrunA17Chr5g0399991 or Root_MtrunA17Chr5g0408851 or Root_MtrunA17Chr2g0286431 or Root_MtrunA17Chr5g0400001 or Root_MtrunA17Chr4g0055281 or Root_MtrunA17Chr2g0323051 | -
RXN-2141 | NoduleI_WATER + NoduleI_MALTOSE -> 2 NoduleI_ALPHA-GLUCOSE | C | - | - | -
β-amylase | 3 NoduleI_WATER + 7 NoduleI_1-4-alpha-D-Glucan -> NoduleI_MALTOTRIOSE + 2 NoduleI_MALTOSE | H | - | NoduleI_MtrunA17Chr8g0388651 or NoduleI_MtrunA17Chr7g0247631 or NoduleI_MtrunA17Chr5g0399991 or NoduleI_MtrunA17Chr5g0408851 or NoduleI_MtrunA17Chr2g0286431 or NoduleI_MtrunA17Chr5g0400001 or NoduleI_MtrunA17Chr4g0055281 or NoduleI_MtrunA17Chr2g0323051 | -
RXN-2141 | NoduleIId_WATER + NoduleIId_MALTOSE -> 2 NoduleIId_ALPHA-GLUCOSE | C | - | - | -
β-amylase | 3 NoduleIId_WATER + 7 NoduleIId_1-4-alpha-D-Glucan -> NoduleIId_MALTOTRIOSE + 2 NoduleIId_MALTOSE | H | - | NoduleIId_MtrunA17Chr8g0388651 or NoduleIId_MtrunA17Chr7g0247631 or NoduleIId_MtrunA17Chr5g0399991 or NoduleIId_MtrunA17Chr5g0408851 or NoduleIId_MtrunA17Chr2g0286431 or NoduleIId_MtrunA17Chr5g0400001 or NoduleIId_MtrunA17Chr4g0055281 or NoduleIId_MtrunA17Chr2g0323051 | -
RXN-2141 | NoduleIIp_WATER + NoduleIIp_MALTOSE -> 2 NoduleIIp_ALPHA-GLUCOSE | C | - | - | -
β-amylase | 3 NoduleIIp_WATER + 7 NoduleIIp_1-4-alpha-D-Glucan -> NoduleIIp_MALTOTRIOSE + 2 NoduleIIp_MALTOSE | H | - | NoduleIIp_MtrunA17Chr8g0388651 or NoduleIIp_MtrunA17Chr7g0247631 or NoduleIIp_MtrunA17Chr5g0399991 or NoduleIIp_MtrunA17Chr5g0408851 or NoduleIIp_MtrunA17Chr2g0286431 or NoduleIIp_MtrunA17Chr5g0400001 or NoduleIIp_MtrunA17Chr4g0055281 or NoduleIIp_MtrunA17Chr2g0323051 | -
RXN-2141 | NoduleIZ_WATER + NoduleIZ_MALTOSE -> 2 NoduleIZ_ALPHA-GLUCOSE | C | - | - | -
β-amylase | 3 NoduleIZ_WATER + 7 NoduleIZ_1-4-alpha-D-Glucan -> NoduleIZ_MALTOTRIOSE + 2 NoduleIZ_MALTOSE | H | - | NoduleIZ_MtrunA17Chr8g0388651 or NoduleIZ_MtrunA17Chr7g0247631 or NoduleIZ_MtrunA17Chr5g0399991 or NoduleIZ_MtrunA17Chr5g0408851 or NoduleIZ_MtrunA17Chr2g0286431 or NoduleIZ_MtrunA17Chr5g0400001 or NoduleIZ_MtrunA17Chr4g0055281 or NoduleIZ_MtrunA17Chr2g0323051 | -
RXN-2141 | NoduleIII_WATER + NoduleIII_MALTOSE -> 2 NoduleIII_ALPHA-GLUCOSE | C | - | - | -
β-amylase | 3 NoduleIII_WATER + 7 NoduleIII_1-4-alpha-D-Glucan -> NoduleIII_MALTOTRIOSE + 2 NoduleIII_MALTOSE | H | - | NoduleIII_MtrunA17Chr8g0388651 or NoduleIII_MtrunA17Chr7g0247631 or NoduleIII_MtrunA17Chr5g0399991 or NoduleIII_MtrunA17Chr5g0408851 or NoduleIII_MtrunA17Chr2g0286431 or NoduleIII_MtrunA17Chr5g0400001 or NoduleIII_MtrunA17Chr4g0055281 or NoduleIII_MtrunA17Chr2g0323051 | -

Subsystem: starch degradation I